KBase model GCF_000166055.1: Carbon fixation in photosynthetic organisms
Organism: Rhodomicrobium vannielii ATCC 17100
5 reactions and 6 genes.
The model file names no subsystems; reactions are grouped by the subsystem or pathway that their identifiers have in BiGG, VMH, KEGG or MetaCyc, so a group may be only a fragment of its pathway.

reaction | equation | compartment | EC | gene rule | PMID
rxn01111_c0: ATP:D-ribulose-5-phosphate 1-phosphotransferase | ATP + D-Ribulose5-phosphate <-> ADP + H+ + D-Ribulose 1,5-bisphosphate | cytosol | 2.7.1.19 | RVAN_RS00060 | -
rxn00018_c0: 3-phospho-D-glycerate carboxy-lyase (dimerizing; D-ribulose-1,5-bisphosphate-forming) | H2O + CO2 + D-Ribulose 1,5-bisphosphate <-> 2 H+ + 2 3-Phosphoglycerate | cytosol | 4.1.1.39 | RVAN_RS00050 or RVAN_RS00045 | -
rxn01334_c0: Sedoheptulose 1,7-bisphosphate D-glyceraldehyde-3-phosphate-lyase | Sedoheptulose 1,7-bisphosphate <-> Glycerone-phosphate + D-Erythrose4-phosphate | cytosol | 4.1.2.-, 4.1.2.13 | RVAN_RS10740 | -
rxn00785_c0: D-Fructose 6-phosphate:D-glyceraldehyde-3-phosphate glycolaldehyde transferase | D-fructose-6-phosphate + Glyceraldehyde3-phosphate <-> D-Xylulose5-phosphate + D-Erythrose4-phosphate | cytosol | 2.2.1.1 | RVAN_RS00055 | -
rxn00548_c0: D-fructose-6-phosphate D-erythrose-4-phosphate-lyase (adding phosphate; acetyl-phosphate-forming) | Phosphate + D-fructose-6-phosphate -> H2O + Acetylphosphate + D-Erythrose4-phosphate | cytosol | 4.1.2.22 | RVAN_RS13620 | -

Genes: RVAN_RS00060, RVAN_RS10740, RVAN_RS00050, RVAN_RS00045, RVAN_RS13620, RVAN_RS00055